Choline-phosphate cytidylyltransferase A (gene PCYT1A, UniProt P49585, HMDBP00755, locus 3q29); also called CCT A, CCT-alpha, CT A, CTP:phosphocholine cytidylyltransferase A, Phosphorylcholine transferase A (part 12 of 15)

Organism: Homo sapiens

Associated metabolites:
PC(TXB2/18:4(6Z,9Z,12Z,15Z)); PC(TXB2/20:0); PC(TXB2/20:1(11Z)); PC(TXB2/20:2(11Z,14Z)); PC(TXB2/20:3(5Z,8Z,11Z)); PC(TXB2/20:3(8Z,11Z,14Z)); PC(TXB2/20:4(5Z,8Z,11Z,14Z)); PC(TXB2/20:4(8Z,11Z,14Z,17Z)); PC(TXB2/20:5(5Z,8Z,11Z,14Z,17Z)); PC(TXB2/22:0); PC(TXB2/22:1(13Z)); PC(TXB2/22:2(13Z,16Z)); PC(TXB2/22:3(10Z,13Z,16Z)); PC(TXB2/22:4(7Z,10Z,13Z,16Z)); PC(TXB2/22:5(4Z,7Z,10Z,13Z,16Z)); PC(TXB2/22:5(7Z,10Z,13Z,16Z,19Z)); PC(TXB2/22:6(4Z,7Z,10Z,13Z,16Z,19Z)); PC(TXB2/24:0); PC(TXB2/24:1(15Z)); PC(TXB2/2:0); PC(TXB2/DiMe(11,3)); PC(TXB2/DiMe(11,5)); PC(TXB2/DiMe(13,5)); PC(TXB2/DiMe(9,3)); PC(TXB2/DiMe(9,5)); PC(TXB2/P-16:0); PC(TXB2/P-18:0); PC(TXB2/P-18:1(11Z)); PC(TXB2/P-18:1(9Z))

Pathways:
Glycerophospholipid metabolism (map00564); Lamivudine Metabolism Pathway (SMP00649); phosphatidylcholine biosynthesis; Phosphatidylcholine Biosynthesis (SMP14212); Phosphatidylcholine Biosynthesis PC(11D3/11D3) (SMP30241); Phosphatidylcholine Biosynthesis PC(11D3/11D5) (SMP30242); Phosphatidylcholine Biosynthesis PC(11D3/11M3) (SMP30246); Phosphatidylcholine Biosynthesis PC(11D3/11M5) (SMP30247); Phosphatidylcholine Biosynthesis PC(11D3/13D5) (SMP30243); Phosphatidylcholine Biosynthesis PC(11D3/13M5) (SMP30248); Phosphatidylcholine Biosynthesis PC(11D3/9D3) (SMP30244); Phosphatidylcholine Biosynthesis PC(11D3/9D5) (SMP30245); Phosphatidylcholine Biosynthesis PC(11D3/9M5) (SMP30249); Phosphatidylcholine Biosynthesis PC(11D5/11D3) (SMP30250); Phosphatidylcholine Biosynthesis PC(11D5/11D5) (SMP30251); Phosphatidylcholine Biosynthesis PC(11D5/11M3) (SMP30255); Phosphatidylcholine Biosynthesis PC(11D5/11M5) (SMP30256); Phosphatidylcholine Biosynthesis PC(11D5/13D5) (SMP30252); Phosphatidylcholine Biosynthesis PC(11D5/13M5) (SMP30257); Phosphatidylcholine Biosynthesis PC(11D5/9D3) (SMP30253); Phosphatidylcholine Biosynthesis PC(11D5/9D5) (SMP30254); Phosphatidylcholine Biosynthesis PC(11D5/9M5) (SMP30258); Phosphatidylcholine Biosynthesis PC(11M3/11D3) (SMP30286); Phosphatidylcholine Biosynthesis PC(11M3/11D5) (SMP30287); Phosphatidylcholine Biosynthesis PC(11M3/11M3) (SMP30291); Phosphatidylcholine Biosynthesis PC(11M3/11M5) (SMP30292); Phosphatidylcholine Biosynthesis PC(11M3/13D5) (SMP30288); Phosphatidylcholine Biosynthesis PC(11M3/13M5) (SMP30293); Phosphatidylcholine Biosynthesis PC(11M3/9D3) (SMP30289); Phosphatidylcholine Biosynthesis PC(11M3/9D5) (SMP30290); Phosphatidylcholine Biosynthesis PC(11M3/9M5) (SMP30294); Phosphatidylcholine Biosynthesis PC(11M5/11D3) (SMP30295); Phosphatidylcholine Biosynthesis PC(11M5/11D5) (SMP30296); Phosphatidylcholine Biosynthesis PC(11M5/11M3) (SMP30300); Phosphatidylcholine Biosynthesis PC(11M5/11M5) (SMP30301); Phosphatidylcholine Biosynthesis PC(11M5/13D5) (SMP30297); Phosphatidylcholine Biosynthesis PC(11M5/13M5) (SMP30302); Phosphatidylcholine Biosynthesis PC(11M5/9D3) (SMP30298); Phosphatidylcholine Biosynthesis PC(11M5/9D5) (SMP30299); Phosphatidylcholine Biosynthesis PC(11M5/9M5) (SMP30303); Phosphatidylcholine Biosynthesis PC(13D5/11D3) (SMP30259); Phosphatidylcholine Biosynthesis PC(13D5/11D5) (SMP30260); Phosphatidylcholine Biosynthesis PC(13D5/11M3) (SMP30264); Phosphatidylcholine Biosynthesis PC(13D5/11M5) (SMP30265); Phosphatidylcholine Biosynthesis PC(13D5/13D5) (SMP30261); Phosphatidylcholine Biosynthesis PC(13D5/13M5) (SMP30266); Phosphatidylcholine Biosynthesis PC(13D5/9D3) (SMP30262); Phosphatidylcholine Biosynthesis PC(13D5/9D5) (SMP30263); Phosphatidylcholine Biosynthesis PC(13D5/9M5) (SMP30267); Phosphatidylcholine Biosynthesis PC(13M5/11D3) (SMP30304); Phosphatidylcholine Biosynthesis PC(13M5/11D5) (SMP30305); Phosphatidylcholine Biosynthesis PC(13M5/11M3) (SMP30309); Phosphatidylcholine Biosynthesis PC(13M5/11M5) (SMP30310); Phosphatidylcholine Biosynthesis PC(13M5/13D5) (SMP30306); Phosphatidylcholine Biosynthesis PC(13M5/13M5) (SMP30311); Phosphatidylcholine Biosynthesis PC(13M5/9D3) (SMP30307); Phosphatidylcholine Biosynthesis PC(13M5/9D5) (SMP30308); Phosphatidylcholine Biosynthesis PC(13M5/9M5) (SMP30312); Phosphatidylcholine Biosynthesis PC(14:0/14:0) (SMP14216); Phosphatidylcholine Biosynthesis PC(14:0/14:1(9Z)) (SMP14217); Phosphatidylcholine Biosynthesis PC(14:0/15:0) (SMP14218); Phosphatidylcholine Biosynthesis PC(14:0/16:0) (SMP14219); Phosphatidylcholine Biosynthesis PC(14:0/16:1(9Z)) (SMP14220); Phosphatidylcholine Biosynthesis PC(14:0/18:0) (SMP14221); Phosphatidylcholine Biosynthesis PC(14:0/18:1(11Z)) (SMP14222); Phosphatidylcholine Biosynthesis PC(14:0/18:1(9Z)) (SMP14223); Phosphatidylcholine Biosynthesis PC(14:0/18:2(9Z,12Z)) (SMP14224); Phosphatidylcholine Biosynthesis PC(14:0/18:3(6Z,9Z,12Z)) (SMP14225); Phosphatidylcholine Biosynthesis PC(14:0/18:3(9Z,12Z,15Z)) (SMP14226); Phosphatidylcholine Biosynthesis PC(14:0/18:4(6Z,9Z,12Z,15Z)) (SMP14227); Phosphatidylcholine Biosynthesis PC(14:0/20:0) (SMP14228); Phosphatidylcholine Biosynthesis PC(14:0/20:1(11Z)) (SMP14229); Phosphatidylcholine Biosynthesis PC(14:0/20:2(11Z,14Z)) (SMP14230); Phosphatidylcholine Biosynthesis PC(14:0/20:3(5Z,8Z,11Z)) (SMP14231); Phosphatidylcholine Biosynthesis PC(14:0/20:3(8Z,11Z,14Z)) (SMP14232); Phosphatidylcholine Biosynthesis PC(14:0/20:4(5Z,8Z,11Z,14Z)) (SMP14233); Phosphatidylcholine Biosynthesis PC(14:0/20:4(8Z,11Z,14Z,17Z)) (SMP14234); Phosphatidylcholine Biosynthesis PC(14:0/20:5(5Z,8Z,11Z,14Z,17Z)) (SMP14235); Phosphatidylcholine Biosynthesis PC(14:0/22:0) (SMP14236); Phosphatidylcholine Biosynthesis PC(14:0/22:1(13Z)) (SMP14237); Phosphatidylcholine Biosynthesis PC(14:0/22:2(13Z,16Z)) (SMP14238); Phosphatidylcholine Biosynthesis PC(14:0/22:4(7Z,10Z,13Z,16Z)) (SMP14239); Phosphatidylcholine Biosynthesis PC(14:0/22:5(4Z,7Z,10Z,13Z,16Z)) (SMP14240); Phosphatidylcholine Biosynthesis PC(14:0/22:5(7Z,10Z,13Z,16Z,19Z)) (SMP14241); Phosphatidylcholine Biosynthesis PC(14:0/22:6(4Z,7Z,10Z,13Z,16Z,19Z)) (SMP14242); Phosphatidylcholine Biosynthesis PC(14:0/24:0) (SMP14243); Phosphatidylcholine Biosynthesis PC(14:0/24:1(15Z)) (SMP14244); Phosphatidylcholine Biosynthesis PC(14:1(9Z)/14:0) (SMP14245); Phosphatidylcholine Biosynthesis PC(14:1(9Z)/14:1(9Z)) (SMP14246); Phosphatidylcholine Biosynthesis PC(14:1(9Z)/15:0) (SMP14247); Phosphatidylcholine Biosynthesis PC(14:1(9Z)/16:0) (SMP14248); Phosphatidylcholine Biosynthesis PC(14:1(9Z)/16:1(9Z)) (SMP14249); Phosphatidylcholine Biosynthesis PC(14:1(9Z)/18:0) (SMP14250); Phosphatidylcholine Biosynthesis PC(14:1(9Z)/18:1(11Z)) (SMP14251); Phosphatidylcholine Biosynthesis PC(14:1(9Z)/18:1(9Z)) (SMP14252); Phosphatidylcholine Biosynthesis PC(14:1(9Z)/18:2(9Z,12Z)) (SMP14253); Phosphatidylcholine Biosynthesis PC(14:1(9Z)/18:3(6Z,9Z,12Z)) (SMP14254); Phosphatidylcholine Biosynthesis PC(14:1(9Z)/18:3(9Z,12Z,15Z)) (SMP14255); Phosphatidylcholine Biosynthesis PC(14:1(9Z)/18:4(6Z,9Z,12Z,15Z)) (SMP14256); Phosphatidylcholine Biosynthesis PC(14:1(9Z)/20:0) (SMP14257); Phosphatidylcholine Biosynthesis PC(14:1(9Z)/20:1(11Z)) (SMP14258); Phosphatidylcholine Biosynthesis PC(14:1(9Z)/20:2(11Z,14Z)) (SMP14259); Phosphatidylcholine Biosynthesis PC(14:1(9Z)/20:3(5Z,8Z,11Z)) (SMP14260); Phosphatidylcholine Biosynthesis PC(14:1(9Z)/20:3(8Z,11Z,14Z)) (SMP14261); Phosphatidylcholine Biosynthesis PC(14:1(9Z)/20:4(5Z,8Z,11Z,14Z)) (SMP14262); Phosphatidylcholine Biosynthesis PC(14:1(9Z)/20:4(8Z,11Z,14Z,17Z)) (SMP14263); Phosphatidylcholine Biosynthesis PC(14:1(9Z)/20:5(5Z,8Z,11Z,14Z,17Z)) (SMP14264); Phosphatidylcholine Biosynthesis PC(14:1(9Z)/22:0) (SMP14265); Phosphatidylcholine Biosynthesis PC(14:1(9Z)/22:1(13Z)) (SMP14266); Phosphatidylcholine Biosynthesis PC(14:1(9Z)/22:2(13Z,16Z)) (SMP14267); Phosphatidylcholine Biosynthesis PC(14:1(9Z)/22:4(7Z,10Z,13Z,16Z)) (SMP14268); Phosphatidylcholine Biosynthesis PC(14:1(9Z)/22:5(4Z,7Z,10Z,13Z,16Z)) (SMP14269); Phosphatidylcholine Biosynthesis PC(14:1(9Z)/22:5(7Z,10Z,13Z,16Z,19Z)) (SMP14270); Phosphatidylcholine Biosynthesis PC(14:1(9Z)/22:6(4Z,7Z,10Z,13Z,16Z,19Z)) (SMP14271); Phosphatidylcholine Biosynthesis PC(14:1(9Z)/24:0) (SMP14272); Phosphatidylcholine Biosynthesis PC(14:1(9Z)/24:1(15Z)) (SMP14273); Phosphatidylcholine Biosynthesis PC(15:0/14:0) (SMP14274); Phosphatidylcholine Biosynthesis PC(15:0/14:1(9Z)) (SMP14275); Phosphatidylcholine Biosynthesis PC(15:0/15:0) (SMP14276); Phosphatidylcholine Biosynthesis PC(15:0/16:0) (SMP14277); Phosphatidylcholine Biosynthesis PC(15:0/16:1(9Z)) (SMP14278); Phosphatidylcholine Biosynthesis PC(15:0/18:0) (SMP14279); Phosphatidylcholine Biosynthesis PC(15:0/18:1(11Z)) (SMP14280); Phosphatidylcholine Biosynthesis PC(15:0/18:1(9Z)) (SMP14281); Phosphatidylcholine Biosynthesis PC(15:0/18:2(9Z,12Z)) (SMP14282); Phosphatidylcholine Biosynthesis PC(15:0/18:3(6Z,9Z,12Z)) (SMP14283); Phosphatidylcholine Biosynthesis PC(15:0/18:3(9Z,12Z,15Z)) (SMP14284); Phosphatidylcholine Biosynthesis PC(15:0/18:4(6Z,9Z,12Z,15Z)) (SMP14285); Phosphatidylcholine Biosynthesis PC(15:0/20:0) (SMP14286); Phosphatidylcholine Biosynthesis PC(15:0/20:1(11Z)) (SMP14287); Phosphatidylcholine Biosynthesis PC(15:0/20:2(11Z,14Z)) (SMP14288); Phosphatidylcholine Biosynthesis PC(15:0/20:3(5Z,8Z,11Z)) (SMP14289); Phosphatidylcholine Biosynthesis PC(15:0/20:3(8Z,11Z,14Z)) (SMP14290); Phosphatidylcholine Biosynthesis PC(15:0/20:4(5Z,8Z,11Z,14Z)) (SMP14291); Phosphatidylcholine Biosynthesis PC(15:0/20:4(8Z,11Z,14Z,17Z)) (SMP14292); Phosphatidylcholine Biosynthesis PC(15:0/20:5(5Z,8Z,11Z,14Z,17Z)) (SMP14293); Phosphatidylcholine Biosynthesis PC(15:0/22:0) (SMP14294); Phosphatidylcholine Biosynthesis PC(15:0/22:1(13Z)) (SMP14295); Phosphatidylcholine Biosynthesis PC(15:0/22:2(13Z,16Z)) (SMP14296); Phosphatidylcholine Biosynthesis PC(15:0/22:4(7Z,10Z,13Z,16Z)) (SMP14297); Phosphatidylcholine Biosynthesis PC(15:0/22:5(4Z,7Z,10Z,13Z,16Z)) (SMP14298); Phosphatidylcholine Biosynthesis PC(15:0/22:5(7Z,10Z,13Z,16Z,19Z)) (SMP14299); Phosphatidylcholine Biosynthesis PC(15:0/22:6(4Z,7Z,10Z,13Z,16Z,19Z)) (SMP14300); Phosphatidylcholine Biosynthesis PC(15:0/24:0) (SMP14301); Phosphatidylcholine Biosynthesis PC(15:0/24:1(15Z)) (SMP14302); Phosphatidylcholine Biosynthesis PC(16:0/14:0) (SMP14303); Phosphatidylcholine Biosynthesis PC(16:0/14:1(9Z)) (SMP14304); Phosphatidylcholine Biosynthesis PC(16:0/15:0) (SMP14305); Phosphatidylcholine Biosynthesis PC(16:0/16:0) (SMP14306); Phosphatidylcholine Biosynthesis PC(16:0/16:1(9Z)) (SMP14307); Phosphatidylcholine Biosynthesis PC(16:0/18:0) (SMP14308); Phosphatidylcholine Biosynthesis PC(16:0/18:1(11Z)) (SMP14309); Phosphatidylcholine Biosynthesis PC(16:0/18:1(9Z)) (SMP14310); Phosphatidylcholine Biosynthesis PC(16:0/18:2(9Z,12Z)) (SMP14311); Phosphatidylcholine Biosynthesis PC(16:0/18:3(6Z,9Z,12Z)) (SMP14312); Phosphatidylcholine Biosynthesis PC(16:0/18:3(9Z,12Z,15Z)) (SMP14313); Phosphatidylcholine Biosynthesis PC(16:0/18:4(6Z,9Z,12Z,15Z)) (SMP14314); Phosphatidylcholine Biosynthesis PC(16:0/20:0) (SMP14315); Phosphatidylcholine Biosynthesis PC(16:0/20:1(11Z)) (SMP14316); Phosphatidylcholine Biosynthesis PC(16:0/20:2(11Z,14Z)) (SMP14317); Phosphatidylcholine Biosynthesis PC(16:0/20:3(5Z,8Z,11Z)) (SMP14318); Phosphatidylcholine Biosynthesis PC(16:0/20:3(8Z,11Z,14Z)) (SMP14319); Phosphatidylcholine Biosynthesis PC(16:0/20:4(5Z,8Z,11Z,14Z)) (SMP14320); Phosphatidylcholine Biosynthesis PC(16:0/20:4(8Z,11Z,14Z,17Z)) (SMP14321); Phosphatidylcholine Biosynthesis PC(16:0/20:5(5Z,8Z,11Z,14Z,17Z)) (SMP14322); Phosphatidylcholine Biosynthesis PC(16:0/22:0) (SMP14323); Phosphatidylcholine Biosynthesis PC(16:0/22:1(13Z)) (SMP14324); Phosphatidylcholine Biosynthesis PC(16:0/22:2(13Z,16Z)) (SMP14325); Phosphatidylcholine Biosynthesis PC(16:0/22:4(7Z,10Z,13Z,16Z)) (SMP14326); Phosphatidylcholine Biosynthesis PC(16:0/22:5(4Z,7Z,10Z,13Z,16Z)) (SMP14327); Phosphatidylcholine Biosynthesis PC(16:0/22:5(7Z,10Z,13Z,16Z,19Z)) (SMP14328); Phosphatidylcholine Biosynthesis PC(16:0/22:6(4Z,7Z,10Z,13Z,16Z,19Z)) (SMP14329); Phosphatidylcholine Biosynthesis PC(16:0/24:0) (SMP14330); Phosphatidylcholine Biosynthesis PC(16:0/24:1(15Z)) (SMP14331); Phosphatidylcholine Biosynthesis PC(16:1(9Z)/14:0) (SMP14332); Phosphatidylcholine Biosynthesis PC(16:1(9Z)/14:1(9Z)) (SMP14333); Phosphatidylcholine Biosynthesis PC(16:1(9Z)/15:0) (SMP14334); Phosphatidylcholine Biosynthesis PC(16:1(9Z)/16:0) (SMP14335); Phosphatidylcholine Biosynthesis PC(16:1(9Z)/16:1(9Z)) (SMP14336); Phosphatidylcholine Biosynthesis PC(16:1(9Z)/18:0) (SMP14337); Phosphatidylcholine Biosynthesis PC(16:1(9Z)/18:1(11Z)) (SMP14338); Phosphatidylcholine Biosynthesis PC(16:1(9Z)/18:1(9Z)) (SMP14339); Phosphatidylcholine Biosynthesis PC(16:1(9Z)/18:2(9Z,12Z)) (SMP14340); Phosphatidylcholine Biosynthesis PC(16:1(9Z)/18:3(6Z,9Z,12Z)) (SMP14341); Phosphatidylcholine Biosynthesis PC(16:1(9Z)/18:3(9Z,12Z,15Z)) (SMP14342); Phosphatidylcholine Biosynthesis PC(16:1(9Z)/18:4(6Z,9Z,12Z,15Z)) (SMP14343); Phosphatidylcholine Biosynthesis PC(16:1(9Z)/20:0) (SMP14344); Phosphatidylcholine Biosynthesis PC(16:1(9Z)/20:1(11Z)) (SMP14345); Phosphatidylcholine Biosynthesis PC(16:1(9Z)/20:2(11Z,14Z)) (SMP14346); Phosphatidylcholine Biosynthesis PC(16:1(9Z)/20:3(5Z,8Z,11Z)) (SMP14347); Phosphatidylcholine Biosynthesis PC(16:1(9Z)/20:3(8Z,11Z,14Z)) (SMP14348); Phosphatidylcholine Biosynthesis PC(16:1(9Z)/20:4(5Z,8Z,11Z,14Z)) (SMP14349); Phosphatidylcholine Biosynthesis PC(16:1(9Z)/20:4(8Z,11Z,14Z,17Z)) (SMP14350); Phosphatidylcholine Biosynthesis PC(16:1(9Z)/20:5(5Z,8Z,11Z,14Z,17Z)) (SMP14351); Phosphatidylcholine Biosynthesis PC(16:1(9Z)/22:0) (SMP14352); Phosphatidylcholine Biosynthesis PC(16:1(9Z)/22:1(13Z)) (SMP14353); Phosphatidylcholine Biosynthesis PC(16:1(9Z)/22:2(13Z,16Z)) (SMP14354); Phosphatidylcholine Biosynthesis PC(16:1(9Z)/22:4(7Z,10Z,13Z,16Z)) (SMP14355); Phosphatidylcholine Biosynthesis PC(16:1(9Z)/22:5(4Z,7Z,10Z,13Z,16Z)) (SMP14356); Phosphatidylcholine Biosynthesis PC(16:1(9Z)/22:5(7Z,10Z,13Z,16Z,19Z)) (SMP14357); Phosphatidylcholine Biosynthesis PC(16:1(9Z)/22:6(4Z,7Z,10Z,13Z,16Z,19Z)) (SMP14358); Phosphatidylcholine Biosynthesis PC(16:1(9Z)/24:0) (SMP14359); Phosphatidylcholine Biosynthesis PC(16:1(9Z)/24:1(15Z)) (SMP14360); Phosphatidylcholine Biosynthesis PC(18:0/14:0) (SMP14361); Phosphatidylcholine Biosynthesis PC(18:0/14:1(9Z)) (SMP14362); Phosphatidylcholine Biosynthesis PC(18:0/15:0) (SMP14363); Phosphatidylcholine Biosynthesis PC(18:0/16:0) (SMP14364); Phosphatidylcholine Biosynthesis PC(18:0/16:1(9Z)) (SMP14365); Phosphatidylcholine Biosynthesis PC(18:0/18:0) (SMP14366); Phosphatidylcholine Biosynthesis PC(18:0/18:1(11Z)) (SMP14367); Phosphatidylcholine Biosynthesis PC(18:0/18:1(9Z)) (SMP14368); Phosphatidylcholine Biosynthesis PC(18:0/18:2(9Z,12Z)) (SMP14369); Phosphatidylcholine Biosynthesis PC(18:0/18:3(6Z,9Z,12Z)) (SMP14370); Phosphatidylcholine Biosynthesis PC(18:0/18:3(9Z,12Z,15Z)) (SMP14371); Phosphatidylcholine Biosynthesis PC(18:0/18:4(6Z,9Z,12Z,15Z)) (SMP14372); Phosphatidylcholine Biosynthesis PC(18:0/20:0) (SMP14373); Phosphatidylcholine Biosynthesis PC(18:0/20:1(11Z)) (SMP14374); Phosphatidylcholine Biosynthesis PC(18:0/20:2(11Z,14Z)) (SMP14375); Phosphatidylcholine Biosynthesis PC(18:0/20:3(5Z,8Z,11Z)) (SMP14376); Phosphatidylcholine Biosynthesis PC(18:0/20:3(8Z,11Z,14Z)) (SMP14377); Phosphatidylcholine Biosynthesis PC(18:0/20:4(5Z,8Z,11Z,14Z)) (SMP14378); Phosphatidylcholine Biosynthesis PC(18:0/20:4(8Z,11Z,14Z,17Z)) (SMP14379); Phosphatidylcholine Biosynthesis PC(18:0/20:5(5Z,8Z,11Z,14Z,17Z)) (SMP14380); Phosphatidylcholine Biosynthesis PC(18:0/22:0) (SMP14381); Phosphatidylcholine Biosynthesis PC(18:0/22:1(13Z)) (SMP14382); Phosphatidylcholine Biosynthesis PC(18:0/22:2(13Z,16Z)) (SMP14383); Phosphatidylcholine Biosynthesis PC(18:0/22:4(7Z,10Z,13Z,16Z)) (SMP14384); Phosphatidylcholine Biosynthesis PC(18:0/22:5(4Z,7Z,10Z,13Z,16Z)) (SMP14385); Phosphatidylcholine Biosynthesis PC(18:0/22:5(7Z,10Z,13Z,16Z,19Z)) (SMP14386); Phosphatidylcholine Biosynthesis PC(18:0/22:6(4Z,7Z,10Z,13Z,16Z,19Z)) (SMP14387); Phosphatidylcholine Biosynthesis PC(18:0/24:0) (SMP14388); Phosphatidylcholine Biosynthesis PC(18:0/24:1(15Z)) (SMP14389); Phosphatidylcholine Biosynthesis PC(18:1(11Z)/14:0) (SMP14390); Phosphatidylcholine Biosynthesis PC(18:1(11Z)/14:1(9Z)) (SMP14391); Phosphatidylcholine Biosynthesis PC(18:1(11Z)/15:0) (SMP14392); Phosphatidylcholine Biosynthesis PC(18:1(11Z)/16:0) (SMP14393); Phosphatidylcholine Biosynthesis PC(18:1(11Z)/16:1(9Z)) (SMP14394); Phosphatidylcholine Biosynthesis PC(18:1(11Z)/18:0) (SMP14395); Phosphatidylcholine Biosynthesis PC(18:1(11Z)/18:1(11Z)) (SMP14396); Phosphatidylcholine Biosynthesis PC(18:1(11Z)/18:1(9Z)) (SMP14397); Phosphatidylcholine Biosynthesis PC(18:1(11Z)/18:2(9Z,12Z)) (SMP14398); Phosphatidylcholine Biosynthesis PC(18:1(11Z)/18:3(6Z,9Z,12Z)) (SMP14399); Phosphatidylcholine Biosynthesis PC(18:1(11Z)/18:3(9Z,12Z,15Z)) (SMP14400); Phosphatidylcholine Biosynthesis PC(18:1(11Z)/18:4(6Z,9Z,12Z,15Z)) (SMP14401); Phosphatidylcholine Biosynthesis PC(18:1(11Z)/20:0) (SMP14402); Phosphatidylcholine Biosynthesis PC(18:1(11Z)/20:1(11Z)) (SMP14403); Phosphatidylcholine Biosynthesis PC(18:1(11Z)/20:2(11Z,14Z)) (SMP14404); Phosphatidylcholine Biosynthesis PC(18:1(11Z)/20:3(5Z,8Z,11Z)) (SMP14405); Phosphatidylcholine Biosynthesis PC(18:1(11Z)/20:3(8Z,11Z,14Z)) (SMP14406); Phosphatidylcholine Biosynthesis PC(18:1(11Z)/20:4(5Z,8Z,11Z,14Z)) (SMP14407); Phosphatidylcholine Biosynthesis PC(18:1(11Z)/20:4(8Z,11Z,14Z,17Z)) (SMP14408); Phosphatidylcholine Biosynthesis PC(18:1(11Z)/20:5(5Z,8Z,11Z,14Z,17Z)) (SMP14409); Phosphatidylcholine Biosynthesis PC(18:1(11Z)/22:0) (SMP14410); Phosphatidylcholine Biosynthesis PC(18:1(11Z)/22:1(13Z)) (SMP14411); Phosphatidylcholine Biosynthesis PC(18:1(11Z)/22:2(13Z,16Z)) (SMP14412); Phosphatidylcholine Biosynthesis PC(18:1(11Z)/22:4(7Z,10Z,13Z,16Z)) (SMP14413); Phosphatidylcholine Biosynthesis PC(18:1(11Z)/22:5(4Z,7Z,10Z,13Z,16Z)) (SMP14414); Phosphatidylcholine Biosynthesis PC(18:1(11Z)/22:5(7Z,10Z,13Z,16Z,19Z)) (SMP14415); Phosphatidylcholine Biosynthesis PC(18:1(11Z)/22:6(4Z,7Z,10Z,13Z,16Z,19Z)) (SMP14416); Phosphatidylcholine Biosynthesis PC(18:1(11Z)/24:0) (SMP14417); Phosphatidylcholine Biosynthesis PC(18:1(11Z)/24:1(15Z)) (SMP14418); Phosphatidylcholine Biosynthesis PC(18:1(9Z)/14:0) (SMP14419); Phosphatidylcholine Biosynthesis PC(18:1(9Z)/14:1(9Z)) (SMP14420); Phosphatidylcholine Biosynthesis PC(18:1(9Z)/15:0) (SMP14421); Phosphatidylcholine Biosynthesis PC(18:1(9Z)/16:0) (SMP14422); Phosphatidylcholine Biosynthesis PC(18:1(9Z)/16:1(9Z)) (SMP14423); Phosphatidylcholine Biosynthesis PC(18:1(9Z)/18:0) (SMP14424); Phosphatidylcholine Biosynthesis PC(18:1(9Z)/18:1(11Z)) (SMP14425); Phosphatidylcholine Biosynthesis PC(18:1(9Z)/18:1(9Z)) (SMP14426); Phosphatidylcholine Biosynthesis PC(18:1(9Z)/18:2(9Z,12Z)) (SMP14427); Phosphatidylcholine Biosynthesis PC(18:1(9Z)/18:3(6Z,9Z,12Z)) (SMP14428); Phosphatidylcholine Biosynthesis PC(18:1(9Z)/18:3(9Z,12Z,15Z)) (SMP14429); Phosphatidylcholine Biosynthesis PC(18:1(9Z)/18:4(6Z,9Z,12Z,15Z)) (SMP14430); Phosphatidylcholine Biosynthesis PC(18:1(9Z)/20:0) (SMP14431); Phosphatidylcholine Biosynthesis PC(18:1(9Z)/20:1(11Z)) (SMP14432); Phosphatidylcholine Biosynthesis PC(18:1(9Z)/20:2(11Z,14Z)) (SMP14433); Phosphatidylcholine Biosynthesis PC(18:1(9Z)/20:3(5Z,8Z,11Z)) (SMP14434); Phosphatidylcholine Biosynthesis PC(18:1(9Z)/20:3(8Z,11Z,14Z)) (SMP14435); Phosphatidylcholine Biosynthesis PC(18:1(9Z)/20:4(5Z,8Z,11Z,14Z)) (SMP14436); Phosphatidylcholine Biosynthesis PC(18:1(9Z)/20:4(8Z,11Z,14Z,17Z)) (SMP14437); Phosphatidylcholine Biosynthesis PC(18:1(9Z)/20:5(5Z,8Z,11Z,14Z,17Z)) (SMP14438); Phosphatidylcholine Biosynthesis PC(18:1(9Z)/22:0) (SMP14439); Phosphatidylcholine Biosynthesis PC(18:1(9Z)/22:1(13Z)) (SMP14440); Phosphatidylcholine Biosynthesis PC(18:1(9Z)/22:2(13Z,16Z)) (SMP14441); Phosphatidylcholine Biosynthesis PC(18:1(9Z)/22:4(7Z,10Z,13Z,16Z)) (SMP14442); Phosphatidylcholine Biosynthesis PC(18:1(9Z)/22:5(4Z,7Z,10Z,13Z,16Z)) (SMP14443); Phosphatidylcholine Biosynthesis PC(18:1(9Z)/22:5(7Z,10Z,13Z,16Z,19Z)) (SMP14444); Phosphatidylcholine Biosynthesis PC(18:1(9Z)/22:6(4Z,7Z,10Z,13Z,16Z,19Z)) (SMP14445); Phosphatidylcholine Biosynthesis PC(18:1(9Z)/24:0) (SMP14446); Phosphatidylcholine Biosynthesis PC(18:1(9Z)/24:1(15Z)) (SMP30234); Phosphatidylcholine Biosynthesis PC(18:2(9Z,12Z)/14:0) (SMP14447); Phosphatidylcholine Biosynthesis PC(18:2(9Z,12Z)/14:1(9Z)) (SMP14448); Phosphatidylcholine Biosynthesis PC(18:2(9Z,12Z)/15:0) (SMP14449); Phosphatidylcholine Biosynthesis PC(18:2(9Z,12Z)/16:0) (SMP14450); Phosphatidylcholine Biosynthesis PC(18:2(9Z,12Z)/16:1(9Z)) (SMP14451); Phosphatidylcholine Biosynthesis PC(18:2(9Z,12Z)/18:0) (SMP14452); Phosphatidylcholine Biosynthesis PC(18:2(9Z,12Z)/18:1(11Z)) (SMP14453); Phosphatidylcholine Biosynthesis PC(18:2(9Z,12Z)/18:1(9Z)) (SMP14454); Phosphatidylcholine Biosynthesis PC(18:2(9Z,12Z)/18:2(9Z,12Z)) (SMP14455); Phosphatidylcholine Biosynthesis PC(18:2(9Z,12Z)/18:3(6Z,9Z,12Z)) (SMP14456); Phosphatidylcholine Biosynthesis PC(18:2(9Z,12Z)/18:3(9Z,12Z,15Z)) (SMP14457); Phosphatidylcholine Biosynthesis PC(18:2(9Z,12Z)/18:4(6Z,9Z,12Z,15Z)) (SMP14458); Phosphatidylcholine Biosynthesis PC(18:2(9Z,12Z)/20:0) (SMP14459); Phosphatidylcholine Biosynthesis PC(18:2(9Z,12Z)/20:1(11Z)) (SMP14460); Phosphatidylcholine Biosynthesis PC(18:2(9Z,12Z)/20:2(11Z,14Z)) (SMP14461); Phosphatidylcholine Biosynthesis PC(18:2(9Z,12Z)/20:3(5Z,8Z,11Z)) (SMP14462); Phosphatidylcholine Biosynthesis PC(18:2(9Z,12Z)/20:3(8Z,11Z,14Z)) (SMP14463); Phosphatidylcholine Biosynthesis PC(18:2(9Z,12Z)/20:4(5Z,8Z,11Z,14Z)) (SMP14464); Phosphatidylcholine Biosynthesis PC(18:2(9Z,12Z)/20:4(8Z,11Z,14Z,17Z)) (SMP14465); Phosphatidylcholine Biosynthesis PC(18:2(9Z,12Z)/20:5(5Z,8Z,11Z,14Z,17Z)) (SMP14466); Phosphatidylcholine Biosynthesis PC(18:2(9Z,12Z)/22:0) (SMP14467); Phosphatidylcholine Biosynthesis PC(18:2(9Z,12Z)/22:1(13Z)) (SMP14468); Phosphatidylcholine Biosynthesis PC(18:2(9Z,12Z)/22:2(13Z,16Z)) (SMP14469); Phosphatidylcholine Biosynthesis PC(18:2(9Z,12Z)/22:4(7Z,10Z,13Z,16Z)) (SMP14470); Phosphatidylcholine Biosynthesis PC(18:2(9Z,12Z)/22:5(4Z,7Z,10Z,13Z,16Z)) (SMP14471); Phosphatidylcholine Biosynthesis PC(18:2(9Z,12Z)/22:5(7Z,10Z,13Z,16Z,19Z)) (SMP14472); Phosphatidylcholine Biosynthesis PC(18:2(9Z,12Z)/22:6(4Z,7Z,10Z,13Z,16Z,19Z)) (SMP14473); Phosphatidylcholine Biosynthesis PC(18:2(9Z,12Z)/24:0) (SMP14474); Phosphatidylcholine Biosynthesis PC(18:2(9Z,12Z)/24:1(15Z)) (SMP14475); Phosphatidylcholine Biosynthesis PC(18:3(6Z,9Z,12Z)/14:0) (SMP14476)